One subsystem of Results_151015_negative_control_0.25_iMM904_NADcorrected_1127_FTHFLm_YPD_g_m_n_c (tlawrence3/Tasmanian-Devil), a genome-scale metabolic model of Saccharomyces cerevisiae S288C: 3 reactions and 2 genes.
The model file names no subsystems; reactions are grouped by the subsystem or pathway that their identifiers have in BiGG, VMH, KEGG or MetaCyc, so a group may be only a fragment of its pathway.

reaction | equation | compartment | EC | gene rule | PMID
Methylglyoxal synthase | Dihydroxyacetone_phosphate -> Methylglyoxal | cytosol | 4.2.3.3 | - | -
Lactoylglutathione lyase | Reduced_glutathione + Methylglyoxal -> R S Lactoylglutathione | cytosol | 4.4.1.5 | GLO1 | -
Hydroxyacylglutathione hydrolase | R S Lactoylglutathione -> Reduced_glutathione + D_Lactate | cytosol | 3.1.2.6 | GLO2 | -

Genes: GLO2, GLO1

Subsystem: Methylglyoxal Metabolism